Valine, leucine, and isoleucine metabolism in Eisenbergiella nov ERR2221178
Subsystem of AGORA2 Eisenbergiella nov ERR2221178, a genome-scale metabolic model of Eisenbergiella nov ERR2221178, version 2.01. It holds 24 reactions and 22 genes.

1. (R)-2,3-Dihydroxy-3-methylpentanoate:NADP+ oxidoreductase (23DHMPO), EC 1.1.1.86
   (R)-2,3-Dihydroxy-3-methylpentanoate + NADP+ <=> (R)-3-Hydroxy-3-methyl-2-oxopentanoate + H+ + NADPH  (cytosol)
   Genes: ERR2221178.contigs.RAST.CDS.1923

2. (S)-2-Aceto-2-hydroxybutanoate isomerase (2AHBUTI), EC 1.1.1.86, 5.4.99.3
   (S)-2-Aceto-2-hydroxybutanoate <=> (R)-3-Hydroxy-3-methyl-2-oxopentanoate  (cytosol)
   Genes: ERR2221178.contigs.RAST.CDS.1923

3. acyl-CoA dehydrogenase (Isobutiryl-CoA) (ACOADH2), EC 1.3.8.1
   2 isobutyryl-CoA(4-) + O2 => 2 2-Methylprop-2-enoyl-CoA + 2 H2O  (cytosol)
   Genes: ERR2221178.contigs.RAST.CDS.4221 or ERR2221178.contigs.RAST.CDS.3926

4. dihydroxy-acid dehydratase (2,3-dihydroxy-3-methylbutanoate) (DHAD1), EC 4.2.1.9
   (R)-2,3-Dihydroxy-3-methylbutanoate => 3-methyl-2-oxobutanoate + H2O  (cytosol)
   Genes: ERR2221178.contigs.RAST.CDS.1856 or ERR2221178.contigs.RAST.CDS.5464 or ERR2221178.contigs.RAST.CDS.5845

5. 3-methyl-2-oxobutanoate synthase (3MOBS), EC 2.3.3.13, 4.1.3.12
   3-Carboxy-3-hydroxy-4-methylpentanoate + CoA + H+ <=> 3-methyl-2-oxobutanoate + Acetyl-CoA + H2O  (cytosol)
   Genes: ERR2221178.contigs.RAST.CDS.1054 or ERR2221178.contigs.RAST.CDS.5961

6. Valine Transaminase (VALTA), EC 2.6.1.42, 2.6.1.6
   2-Oxoglutarate + L-valine <=> 3-methyl-2-oxobutanoate + L-glutamate  (cytosol)
   Genes: ERR2221178.contigs.RAST.CDS.819

7. Isoleucine Transaminase (ILETA), EC 2.6.1.42
   2-Oxoglutarate + L-isoleucine <=> 3-methyl-2-oxopentanoate + L-glutamate  (cytosol)
   Genes: ERR2221178.contigs.RAST.CDS.819

8. 2-oxoisovalerate dehydrogenase (acylating; 3-methyl-2-oxopentanoate) (OIVD3), EC 1.2.1.25
   3-methyl-2-oxopentanoate + CoA + NAD+ => 2-methylbutanoyl-CoA(4-) + CO2 + NADH  (cytosol)

9. (S)-2-methylbutanoyl-CoA:oxygen 2,3-oxidoreductase (ACOAD20), EC 1.3.8.1
   2 2-methylbutanoyl-CoA(4-) + O2 => 2 2-methylcrotonoyl-CoA(4-) + 2 H2O  (cytosol)
   Genes: ERR2221178.contigs.RAST.CDS.4221 or ERR2221178.contigs.RAST.CDS.3926

10. Leucine Transaminase (LEUTA), EC 2.6.1.42, 2.6.1.6, 2.6.1.67
   2-Oxoglutarate + L-leucine <=> 4-methyl-2-oxopentanoate + L-glutamate  (cytosol)
   Genes: ERR2221178.contigs.RAST.CDS.819

11. 2-oxoisovalerate dehydrogenase (acylating; 4-methyl-2-oxopentaoate) (OIVD1r), EC 1.2.1.25
   4-methyl-2-oxopentanoate + CoA + NAD+ <=> CO2 + Isovaleryl-CoA + NADH  (cytosol)

12. Dihydroxy-acid dehydratase (2,3-dihydroxy-3-methylpentanoate) (DHAD2), EC 4.2.1.9
   (R)-2,3-Dihydroxy-3-methylpentanoate => 3-methyl-2-oxopentanoate + H2O  (cytosol)
   Genes: ERR2221178.contigs.RAST.CDS.5845 or ERR2221178.contigs.RAST.CDS.5464 or ERR2221178.contigs.RAST.CDS.1856

13. 3 hydroxyisobutyrate dehydrogenase (HIBD), EC 1.1.1.31
   3-hydroxy-2-methylpropanoate + NAD+ => 2-methyl-3-oxopropanoate + H+ + NADH  (cytosol)
   Genes: ERR2221178.contigs.RAST.CDS.3927

14. 3-isopropylmalate dehydrogenase (EC 1.1.1.85) (IPMDr)
   3-Carboxy-2-hydroxy-4-methylpentanoate + NAD+ <=> 3-Carboxy-4-methyl-2-oxopentanoate + H+ + NADH  (cytosol)
   Genes: ERR2221178.contigs.RAST.CDS.5844

15. 3-isopropylmalate dehydratase (IPPMIa), EC 4.2.1.33
   3-Carboxy-2-hydroxy-4-methylpentanoate <=> 2-Isopropylmaleate + H2O  (cytosol)
   Genes: ERR2221178.contigs.RAST.CDS.1920 or ERR2221178.contigs.RAST.CDS.1921 or (ERR2221178.contigs.RAST.CDS.1921 and ERR2221178.contigs.RAST.CDS.1920)

16. 2-isopropylmalate hydratase (IPPMIb), EC 4.2.1.33
   2-Isopropylmaleate + H2O <=> 3-Carboxy-3-hydroxy-4-methylpentanoate  (cytosol)
   Genes: ERR2221178.contigs.RAST.CDS.1920 or ERR2221178.contigs.RAST.CDS.1921 or (ERR2221178.contigs.RAST.CDS.1920 and ERR2221178.contigs.RAST.CDS.1921)

17. ketol-acid reductoisomerase (2,3-dihydroxy-3-methylbutanoate) (KARA1), EC 1.1.1.86
   (R)-2,3-Dihydroxy-3-methylbutanoate + NADP+ <=> (S)-2-Acetolactate + H+ + NADPH  (cytosol)
   Genes: ERR2221178.contigs.RAST.CDS.1923

18. 2-Acetolactate pyruvate-lyase (carboxylating) (ACLS_b), EC 2.2.1.6
   (S)-2-Acetolactate + Thiamine diphosphate <=> Hydroxy ethyl Thiamin diphosphate + Pyruvate  (cytosol)
   Genes: (ERR2221178.contigs.RAST.CDS.5846 or ERR2221178.contigs.RAST.CDS.1926 or ERR2221178.contigs.RAST.CDS.2736) and (ERR2221178.contigs.RAST.CDS.1925 or ERR2221178.contigs.RAST.CDS.2735 or ERR2221178.contigs.RAST.CDS.1924)

19. (S)-2-Aceto-2-hydroxybutanoate pyruvate-lyase (carboxylating) (ACHBPL), EC 2.2.1.6
   2-Oxobutanoate + Hydroxy ethyl Thiamin diphosphate <=> (S)-2-Aceto-2-hydroxybutanoate + Thiamine diphosphate  (cytosol)
   Genes: (ERR2221178.contigs.RAST.CDS.1924 or ERR2221178.contigs.RAST.CDS.1925 or ERR2221178.contigs.RAST.CDS.2735) and (ERR2221178.contigs.RAST.CDS.2736 or ERR2221178.contigs.RAST.CDS.1926 or ERR2221178.contigs.RAST.CDS.5846)

20. pyruvatethiamin diphosphate acetaldehydetransferase (ACLS_a), EC 2.2.1.6
   H+ + Pyruvate + Thiamine diphosphate => CO2 + Hydroxy ethyl Thiamin diphosphate  (cytosol)
   Genes: (ERR2221178.contigs.RAST.CDS.1925 or ERR2221178.contigs.RAST.CDS.2735 or ERR2221178.contigs.RAST.CDS.1924) and (ERR2221178.contigs.RAST.CDS.2736 or ERR2221178.contigs.RAST.CDS.1926 or ERR2221178.contigs.RAST.CDS.5846)

21. (S)-2-Acetolactate isomerase (ALACI), EC 5.4.99.3, 1.1.1.86
   (S)-2-Acetolactate <=> 2-Oxo-3-hydroxyisovalerate  (cytosol)
   Genes: ERR2221178.contigs.RAST.CDS.1923

22. ketol-acid reductoisomerase (2,3-dihydroxy-3-methylbutanoate) (KARA3), EC 1.1.1.86
   (R)-2,3-Dihydroxy-3-methylbutanoate + NADP+ <=> 2-Oxo-3-hydroxyisovalerate + H+ + NADPH  (cytosol)
   Genes: ERR2221178.contigs.RAST.CDS.1923

23. 2-Methylacetyl-CoA thiolase (MACCOAT), EC 2.3.1.16
   2-methylacetoacetyl-CoA(4-) + CoA => Acetyl-CoA + Propanoyl-CoA  (cytosol)
   Genes: ERR2221178.contigs.RAST.CDS.3929 or ERR2221178.contigs.RAST.CDS.2823

24. methylmalonate-semialdehyde dehydrogenase (propanol) (MMSAD2), EC 1.2.1.27
   CoA + NAD+ + Propanal => H+ + NADH + Propanoyl-CoA  (cytosol)
   Genes: ERR2221178.contigs.RAST.CDS.6015

Genes: ERR2221178.contigs.RAST.CDS.1923, ERR2221178.contigs.RAST.CDS.1054, ERR2221178.contigs.RAST.CDS.5961, ERR2221178.contigs.RAST.CDS.1924, ERR2221178.contigs.RAST.CDS.1925, ERR2221178.contigs.RAST.CDS.2735, ERR2221178.contigs.RAST.CDS.2736, ERR2221178.contigs.RAST.CDS.1926, ERR2221178.contigs.RAST.CDS.5846, ERR2221178.contigs.RAST.CDS.4221, ERR2221178.contigs.RAST.CDS.3926, ERR2221178.contigs.RAST.CDS.1856, ERR2221178.contigs.RAST.CDS.5464, ERR2221178.contigs.RAST.CDS.5845, ERR2221178.contigs.RAST.CDS.3927, ERR2221178.contigs.RAST.CDS.819, ERR2221178.contigs.RAST.CDS.5844, ERR2221178.contigs.RAST.CDS.1920, ERR2221178.contigs.RAST.CDS.1921, ERR2221178.contigs.RAST.CDS.3929, ERR2221178.contigs.RAST.CDS.2823, ERR2221178.contigs.RAST.CDS.6015